Organism: Escherichia coli
Category: Metabolite Pathway / Metabolic

## Summary
Phospholipids are membrane components in E. coli. The major phospholipids of E. coli are phosphatidylethanolamine, phosphatidylglycerol, and cardiolipin. All phospholipids contain sn-glycerol-3-phosphate esterified with fatty acids at the sn-1 and sn-2 positions. The reaction starts from a glycerone phosphate (dihydroxyacetone phosphate) produced in glycolysis. The glycerone phosphate is transformed into an sn-glycerol 3-phosphate (glycerol 3 phosphate) by NADPH-driven glycerol-3-phosphate dehydrogenase. sn-Glycerol 3-phosphate is transformed to a 1-acyl-sn-glycerol 3-phosphate (lysophosphatidic acid). This can be achieved by an sn-glycerol-3-phosphate acyltransferase that interacts either with a long-chain acyl-CoA or with an acyl-[acp]. The 1-acyl-sn-glycerol 3-phosphate is transformed into a 1,2-diacyl-sn-glycerol 3-phosphate (phosphatidic acid) through a 1-acylglycerol-3-phosphate O-acyltransferase. This compound is then converted into a CPD-diacylglycerol through a CTP phosphatidate cytididyltransferase. CPD-diacylglycerol can be transformed either into an L-1-phosphatidylserine or an L-1-phosphatidylglycerol-phosphate through a phosphatidylserine synthase or a phosphatidylglycerophosphate synthase, respectively. The L-1-phosphatidylserine transforms into L-1-phosphatidylethanolamine through a phosphatidylserine decarboxylase. On the other hand, L-1-phosphatidylglycerol-phosphate gets transformed into an L-1-phosphatidyl-glycerol through a phosphatidylglycerophosphatase. These 2 products combine to produce a cardiolipin and an ethanolamine. The L-1 phosphatidyl-glycerol can also interact with cardiolipin synthase resulting in a glycerol and a cardiolipin.

## Proteins
1-acyl-sn-glycerol-3-phosphate acyltransferase (plsC, P26647); Glycerol-3-phosphate dehydrogenase [NAD(P)+] (gpsA, P0A6S7); CDP-diacylglycerol--serine O-phosphatidyltransferase (pssA, P23830); Acyl carrier protein (acpP, P0A6A8); Glycerol-3-phosphate acyltransferase (plsB, P0A7A7); CDP-diacylglycerol--glycerol-3-phosphate 3-phosphatidyltransferase (pgsA, P0ABF8); cardiolipin synthase c (clsC, P75919); Phosphatidate cytidylyltransferase (cdsA, P0ABG1); Phosphatidylserine decarboxylase proenzyme (psd, P0A8K1)

## Metabolites
CDP-DG(19:1(9Z)/18:1(9Z)); CL(19:0cycv8c/16:1(9Z)/19:0cycv8c/16:1(9Z)); Carbon dioxide; Coenzyme A; Cytidine monophosphate; Cytidine triphosphate; DG(19:1(9Z)/18:1(9Z)/0:0); Dihydroxyacetone phosphate; Ethanolamine; Glycerol 3-phosphate; Hydrogen Ion; L-Serine; LPA(18:1(9Z)/0:0); NADP; NADPH; Octadecenoyl-CoA (N-C18:1CoA); PE(19:iso/16:1(9Z)); PG(19:iso/16:1(9Z)); PGP(18:1(9Z)/18:1(9Z)); PS(19:iso/16:1(9Z)); PS(19:iso/18:1(9Z)); Pyrophosphate; Stearoyl-CoA

## Reactions
1. Dihydroxyacetone phosphate + Hydrogen Ion + NADPH => NADP + Glycerol 3-phosphate; enzyme: glycerol-3-phosphate dehydrogenase (aerobic) (gpsA); EC 1.1.1.94
2. Acyl carrier protein (acpP) + Glycerol 3-phosphate => Acyl carrier protein (acpP) + LPA(18:1(9Z)/0:0); enzyme: Glycerol-3-phosphate acyltransferase (plsB)
3. LPA(18:1(9Z)/0:0) + Stearoyl-CoA => Coenzyme A + DG(19:1(9Z)/18:1(9Z)/0:0); enzyme: 1-acyl-sn-glycerol-3-phosphate acyltransferase (plsC)
4. Cytidine triphosphate + Hydrogen Ion + DG(19:1(9Z)/18:1(9Z)/0:0) => CDP-DG(19:1(9Z)/18:1(9Z)) + Pyrophosphate; enzyme: Phosphatidate cytidylyltransferase (cdsA)
5. CDP-DG(19:1(9Z)/18:1(9Z)) + Glycerol 3-phosphate => Cytidine monophosphate + Hydrogen Ion + PGP(18:1(9Z)/18:1(9Z)); enzyme: CDP-diacylglycerol--glycerol-3-phosphate 3-phosphatidyltransferase (pgsA)
6. CDP-DG(19:1(9Z)/18:1(9Z)) + L-Serine => Cytidine monophosphate + Hydrogen Ion + PS(19:iso/18:1(9Z)); enzyme: CDP-diacylglycerol--serine O-phosphatidyltransferase (pssA)
7. Acyl carrier protein (acpP) + LPA(18:1(9Z)/0:0) => Acyl carrier protein (acpP) + DG(19:1(9Z)/18:1(9Z)/0:0); enzyme: 1-acyl-sn-glycerol-3-phosphate acyltransferase (plsC)
8. Octadecenoyl-CoA (N-C18:1CoA) + Glycerol 3-phosphate => Coenzyme A + LPA(18:1(9Z)/0:0); enzyme: Glycerol-3-phosphate acyltransferase (plsB)
9. Hydrogen Ion + PS(19:iso/16:1(9Z)) => PE(19:iso/16:1(9Z)) + Carbon dioxide; enzyme: Phosphatidylserine decarboxylase proenzyme (psd)
10. PE(19:iso/16:1(9Z)) + PG(19:iso/16:1(9Z)) => Ethanolamine + CL(19:0cycv8c/16:1(9Z)/19:0cycv8c/16:1(9Z)); enzyme: cardiolipin synthase c (clsC)

## Linked pathways
glycolysis and pyruvate dehydrogenase (SMP00807)

## References
PMID 26443744, PMID 8041620, PMID 9278503, PMID 16738553, PMID 10074094, PMID 6251087, PMID 6997313, PMID 1557036, PMID 2995358, PMID 2002065, PMID 9205837, PMID 3042771, PMID 7610040, PMID 3003065, PMID 8195097, PMID 9097040, PMID 2846511, PMID 8940025

Pathway: Phospholipid Biosynthesis CL(19:0cycw7/16:1(9Z)/19:0cycw7/16:1(9Z)) (SMP0001410, PW001394)